One subsystem of 1340842.3 (emmamglass/PATHGENN), a genome-scale metabolic model of Campylobacter jejuni subsp. jejuni str. RM3420: 18 reactions and 20 genes.
The model file names no subsystems; reactions are grouped by the subsystem or pathway that their identifiers have in BiGG, VMH, KEGG or MetaCyc, so a group may be only a fragment of its pathway.
Identifiers like cju:C8J_1434 are KEGG genes, often of other species, which seem to stand in for this genome's matching genes.

1. RXN-6182, EC 5.3.1.9
   6-O-phosphonato-alpha-D-glucopyranose <=> 6-O-phosphonato-beta-D-fructofuranose  (cytosol)
   Genes: cju:C8J_1434

2. D-fructose 1,6-diphosphatase, EC 3.1.3.11
   H2O + 1,6-di-O-phosphonato-beta-D-fructofuranose <=> Phosphate + 6-O-phosphonato-beta-D-fructofuranose  (cytosol)
   Genes: cjj:CJJ81176_0857

3. (S)-Lactate:NAD+ oxidoreductase, EC 1.1.1.27
   L-Lactate + NAD <=> NADH + Pyruvate + H+  (cytosol)
   Genes: cjer:H730_06775

4. pyruvate dehydrogenase E1 component alpha subunit, EC 1.2.4.1, 2.2.1.6, 4.1.1.1
   Pyruvate + TPP + H+ => CO2 + 2-Hydroxyethyl-ThPP  (cytosol)
   Genes: cjz:M635_07235 or cje:Cj0575

5. pyruvate synthase, EC 1.2.7.-, 1.2.7.1
   CoA + Pyruvate + 2 Oxidizedferredoxin <=> CO2 + Acetyl-CoA + H+ + 2 Reducedferredoxin  (cytosol)
   Genes: cjj:CJJ81176_0562 or cje:Cj1476c or cjj:CJJ81176_0561

6. ATP:pyruvate 2-O-phosphotransferase, EC 2.7.1.40
   ADP + Phosphoenolpyruvate + H+ <=> ATP + Pyruvate  (cytosol)
   Genes: cjj:CJJ81176_0415

7. 2-Phospho-D-glycerate 2,3-phosphomutase, EC 5.4.2.1, 5.4.2.11, 5.4.2.12
   3-Phosphoglycerate <=> 2-Phospho-D-glycerate  (cytosol)
   Genes: cjj:CJJ81176_0460

8. 14-3-2-protein, EC 4.2.1.11
   2-Phospho-D-glycerate <=> H2O + Phosphoenolpyruvate  (cytosol)
   Genes: cjj:CJJ81176_1668

9. ATP:oxaloacetate carboxy-lyase (transphosphorylating), EC 4.1.1.49
   ATP + Oxaloacetate <=> ADP + CO2 + Phosphoenolpyruvate  (cytosol)
   Genes: cjj:CJJ81176_0939

10. 3-PGK, EC 2.7.2.3
   ATP + 3-Phosphoglycerate <=> ADP + 1,3-Bisphospho-D-glycerate  (cytosol)
   Genes: cjn:ICDCCJ07001_1333

11. 3-phosphoglyceraldehyde dehydrogenase, EC 1.2.1.12, 1.2.1.59
   Glyceraldehyde3-phosphate + NAD + Phosphate <=> 1,3-Bisphospho-D-glycerate + NADH + H+  (cytosol)
   Genes: cje:Cj1403c

12. Acetyl-Coa Synthetase, EC 6.2.1.1
   ATP + CoA + Acetate => PPi + AMP + Acetyl-CoA + H+  (cytosol)
   Genes: cje:Cj1537c

13. Phosphoglucomutase, EC 5.4.2.2, 5.4.2.5
   Glucose-1-phosphate <=> D-glucose-6-phosphate  (cytosol)
   Genes: scou:SCORR_v1c07590 or cji:CJSA_1338

14. Glucose-6-Phosphate Isomerase, EC 5.1.3.15, 5.3.1.9
   D-glucose-6-phosphate <=> beta-D-Glucose 6-phosphate  (cytosol)
   Genes: cju:C8J_1434

15. Glucose-6-Phosphate Isomerase, EC 5.3.1.9
   beta-D-Glucose 6-phosphate <=> D-fructose-6-phosphate  (cytosol)
   Genes: cju:C8J_1434

16. 1,6-Diphosphofructose aldolase, EC 4.1.2.13
   1,6-di-O-phosphonato-beta-D-fructofuranose <=> Glycerone-phosphate + Glyceraldehyde3-phosphate  (cytosol)
   Genes: cjj:CJJ81176_0625

17. Triosephosphate Isomerase, EC 5.3.1.1
   Glyceraldehyde3-phosphate <=> Glycerone-phosphate  (cytosol)
   Genes: cje:Cj1401c

18. ALCOHOL-DEHYDROG-RXN, EC 1.1.1.1, 1.1.1.71
   Ethanol + NAD <=> NADH + H+ + Acetaldehyde  (cytosol)
   Genes: xyl:ET495_11770

Subsystem: Glycolysis / Gluconeogenesis